v4.1.2 (Halion1/dFBA-Y.lipo): Sphingolipid metabolism
Organism: Yarrowia lipolytica
80 reactions and 10 genes.

1. IPS phospholipase C (y000596), EC 3.1.4.-
   H2O + mannosylinositol phosphorylceramide A (C24) -> ceramide-1 (C24) + mannose-1D-myo-inositol 1-phosphate  (endoplasmic reticulum)
   Genes: YALI0D18458g
   Evidence: PMID 11006294, 18296751
   Note: Reaction included due to orthology and bidirectional BLAST with S. cerevisiae gene, added by getModelFromHomology

2. ceramide-1 hydroxylase (24C) (y000259), EC 1.-.-.-
   ceramide-1 (C24) + H+ + NADPH + oxygen -> ceramide-2 (C24) + H2O + NADP(+)  (endoplasmic reticulum)
   Genes: YALI0E17347g
   Evidence: PMID 18296751, 9368039
   Note: Reaction included due to orthology and bidirectional BLAST with S. cerevisiae gene, added by getModelFromHomology

3. dihydroceramidase (y000342), EC 3.5.1.-
   ceramide-2 (C24) -> lignoceric acid + phytosphingosine  (endoplasmic reticulum)
   Genes: YALI0D20262g
   Evidence: PMID 10900202, 18296751
   Note: Reaction included due to orthology and bidirectional BLAST with S. cerevisiae gene, added by getModelFromHomology

4. dihydroceramidase (y000340), EC 3.5.1.-
   lignoceric acid + sphinganine <-> ceramide-1 (C24)  (endoplasmic reticulum)
   Genes: YALI0D20262g
   Evidence: PMID 10900202, 18296751
   Note: Reaction included due to orthology and bidirectional BLAST with S. cerevisiae gene, added by getModelFromHomology

5. phytoceramidase (y000919), EC 3.5.1.-
   lignoceric acid + phytosphingosine -> ceramide-2 (C24)  (endoplasmic reticulum)
   Genes: YALI0D20262g
   Evidence: PMID 10702247, 18296751
   Note: Reaction included due to orthology and bidirectional BLAST with S. cerevisiae gene, added by getModelFromHomology

6. ceramide-2 synthase (24C) (y000265), EC 2.3.1.24
   phytosphingosine + tetracosanoyl-CoA -> ceramide-2 (C24) + CoA + H+  (endoplasmic reticulum)
   Genes: YALI0F06424g
   Evidence: PMID 11387200, 15692566, 18296751
   Note: Reaction included due to orthology and bidirectional BLAST with S. cerevisiae gene, added by getModelFromHomology, manual curated grRules

7. ceramide-2 synthase (26C) (y000266), EC 2.3.1.24
   hexacosanoyl-CoA + phytosphingosine -> ceramide-2 (C26) + CoA + H+  (endoplasmic reticulum)
   Genes: YALI0F06424g
   Evidence: PMID 11387200, 15692566, 18296751
   Note: Reaction included due to orthology and bidirectional BLAST with S. cerevisiae gene, added by getModelFromHomology, manual curated grRules

8. dihydroceramidase (y000343), EC 3.5.1.-
   ceramide-2 (C26) -> cerotic acid + phytosphingosine  (endoplasmic reticulum)
   Genes: YALI0D20262g
   Evidence: PMID 10900202, 18296751
   Note: Reaction included due to orthology and bidirectional BLAST with S. cerevisiae gene, added by getModelFromHomology

9. dihydroceramidase (y000341), EC 3.5.1.-
   cerotic acid + sphinganine <-> ceramide-1 (C26)  (endoplasmic reticulum)
   Genes: YALI0D20262g
   Evidence: PMID 10900202, 18296751
   Note: Reaction included due to orthology and bidirectional BLAST with S. cerevisiae gene, added by getModelFromHomology

10. ceramide-1 hydroxylase (26C) (y000261), EC 1.-.-.-
   ceramide-1 (C26) + H+ + NADPH + oxygen -> ceramide-2 (C26) + H2O + NADP(+)  (endoplasmic reticulum)
   Genes: YALI0E17347g
   Evidence: PMID 18296751, 9368039
   Note: Reaction included due to orthology and bidirectional BLAST with S. cerevisiae gene, added by getModelFromHomology

11. sphingolipid long chain base kinase (phytosphingosine) (y001006), EC 2.7.1.91
   ATP + phytosphingosine -> ADP + H+ + phytosphingosine 1-phosphate  (endoplasmic reticulum)
   Genes: YALI0B11154g
   Evidence: PMID 18296751, 9677363
   Note: Reaction included due to orthology with S. cerevisiae gene, added by getModelFromHomology

12. Phytosphingosine phosphate lyase (y000921), EC 4.1.2.27
   phytosphingosine 1-phosphate -> 2-hydroxyhexadecanal + O-phosphoethanolamine  (endoplasmic reticulum)
   Genes: YALI0E28237g
   Evidence: PMID 18296751, 9334171
   Note: Reaction included due to orthology and bidirectional BLAST with S. cerevisiae gene, added by getModelFromHomology

13. sphingoid base-phosphate phosphatase (phytosphingosine 1-phosphate) (y001004), EC 3.1.3.-
   H2O + phytosphingosine 1-phosphate -> phosphate + phytosphingosine  (endoplasmic reticulum)
   Genes: YALI0E21197g
   Evidence: PMID 18296751, 9353337, 9419344
   Note: Reaction included due to orthology with S. cerevisiae gene, added by getModelFromHomology

14. IPS phospholipase C (y000597), EC 3.1.4.-
   H2O + mannosylinositol phosphorylceramide A (C26) -> ceramide-1 (C26) + mannose-1D-myo-inositol 1-phosphate  (endoplasmic reticulum)
   Genes: YALI0D18458g
   Evidence: PMID 11006294, 18296751
   Note: Reaction included due to orthology and bidirectional BLAST with S. cerevisiae gene, added by getModelFromHomology

15. IPS phospholipase C (y000598), EC 3.1.4.-
   H2O + mannosylinositol phosphorylceramide B' (C24) -> ceramide-2' (C24) + mannose-1D-myo-inositol 1-phosphate  (endoplasmic reticulum)
   Genes: YALI0D18458g
   Evidence: PMID 11006294, 18296751
   Note: Reaction included due to orthology and bidirectional BLAST with S. cerevisiae gene, added by getModelFromHomology

16. IPS phospholipase C (y000599), EC 3.1.4.-
   H2O + mannosylinositol phosphorylceramide B' (C26) -> ceramide-2' (C26) + mannose-1D-myo-inositol 1-phosphate  (endoplasmic reticulum)
   Genes: YALI0D18458g
   Evidence: PMID 11006294, 18296751
   Note: Reaction included due to orthology and bidirectional BLAST with S. cerevisiae gene, added by getModelFromHomology

17. IPS phospholipase C (y000600), EC 3.1.4.-
   H2O + mannosylinositol phosphorylceramide B (C24) -> ceramide-2 (C24) + mannose-1D-myo-inositol 1-phosphate  (endoplasmic reticulum)
   Genes: YALI0D18458g
   Evidence: PMID 11006294, 18296751
   Note: Reaction included due to orthology and bidirectional BLAST with S. cerevisiae gene, added by getModelFromHomology

18. IPS phospholipase C (y000601), EC 3.1.4.-
   H2O + mannosylinositol phosphorylceramide B (C26) -> ceramide-2 (C26) + mannose-1D-myo-inositol 1-phosphate  (endoplasmic reticulum)
   Genes: YALI0D18458g
   Evidence: PMID 11006294, 18296751
   Note: Reaction included due to orthology and bidirectional BLAST with S. cerevisiae gene, added by getModelFromHomology

19. IPS phospholipase C (y000602), EC 3.1.4.-
   H2O + mannosylinositol phosphorylceramide C (C24) -> ceramide-3 (C24) + mannose-1D-myo-inositol 1-phosphate  (endoplasmic reticulum)
   Genes: YALI0D18458g
   Evidence: PMID 11006294, 18296751
   Note: Reaction included due to orthology and bidirectional BLAST with S. cerevisiae gene, added by getModelFromHomology

20. IPS phospholipase C (y000603), EC 3.1.4.-
   H2O + mannosylinositol phosphorylceramide C (C26) -> ceramide-3 (C26) + mannose-1D-myo-inositol 1-phosphate  (endoplasmic reticulum)
   Genes: YALI0D18458g
   Evidence: PMID 11006294, 18296751
   Note: Reaction included due to orthology and bidirectional BLAST with S. cerevisiae gene, added by getModelFromHomology

21. IPS phospholipase C (y000604), EC 3.1.4.-
   H2O + mannosylinositol phosphorylceramide D (C24) -> ceramide-4 (C24) + mannose-1D-myo-inositol 1-phosphate  (endoplasmic reticulum)
   Genes: YALI0D18458g
   Evidence: PMID 11006294, 18296751
   Note: Reaction included due to orthology and bidirectional BLAST with S. cerevisiae gene, added by getModelFromHomology

22. IPS phospholipase C (y000605), EC 3.1.4.-
   H2O + mannosylinositol phosphorylceramide D (C26) -> ceramide-4 (C26) + mannose-1D-myo-inositol 1-phosphate  (endoplasmic reticulum)
   Genes: YALI0D18458g
   Evidence: PMID 11006294, 18296751
   Note: Reaction included due to orthology and bidirectional BLAST with S. cerevisiae gene, added by getModelFromHomology

23. IPS phospholipase C (y000606), EC 3.1.4.-
   H2O + inositol phosphomannosylinositol phosphoceramide A (C24) -> ceramide-1 (C24) + mannose-(1D-myo-inositol 1-phosphate)2  (endoplasmic reticulum)
   Genes: YALI0D18458g
   Evidence: PMID 11006294, 18296751
   Note: Reaction included due to orthology and bidirectional BLAST with S. cerevisiae gene, added by getModelFromHomology

24. IPS phospholipase C (y000607), EC 3.1.4.-
   H2O + inositol phosphomannosylinositol phosphoceramide A (C26) -> ceramide-1 (C26) + mannose-(1D-myo-inositol 1-phosphate)2  (endoplasmic reticulum)
   Genes: YALI0D18458g
   Evidence: PMID 11006294, 18296751
   Note: Reaction included due to orthology and bidirectional BLAST with S. cerevisiae gene, added by getModelFromHomology

25. IPS phospholipase C (y000608), EC 3.1.4.-
   H2O + inositol phosphomannosylinositol phosphoceramide B' (C24) -> ceramide-2' (C24) + mannose-(1D-myo-inositol 1-phosphate)2  (endoplasmic reticulum)
   Genes: YALI0D18458g
   Evidence: PMID 11006294, 18296751
   Note: Reaction included due to orthology and bidirectional BLAST with S. cerevisiae gene, added by getModelFromHomology

26. IPS phospholipase C (y000609), EC 3.1.4.-
   H2O + inositol phosphomannosylinositol phosphoceramide B' (C26) -> ceramide-2' (C26) + mannose-(1D-myo-inositol 1-phosphate)2  (endoplasmic reticulum)
   Genes: YALI0D18458g
   Evidence: PMID 11006294, 18296751
   Note: Reaction included due to orthology and bidirectional BLAST with S. cerevisiae gene, added by getModelFromHomology

27. IPS phospholipase C (y000610), EC 3.1.4.-
   H2O + inositol phosphomannosylinositol phosphoceramide B (C24) -> ceramide-2 (C24) + mannose-(1D-myo-inositol 1-phosphate)2  (endoplasmic reticulum)
   Genes: YALI0D18458g
   Evidence: PMID 11006294, 18296751
   Note: Reaction included due to orthology and bidirectional BLAST with S. cerevisiae gene, added by getModelFromHomology

28. IPS phospholipase C (y000611), EC 3.1.4.-
   H2O + inositol phosphomannosylinositol phosphoceramide B (C26) -> ceramide-2 (C26) + mannose-(1D-myo-inositol 1-phosphate)2  (endoplasmic reticulum)
   Genes: YALI0D18458g
   Evidence: PMID 11006294, 18296751
   Note: Reaction included due to orthology and bidirectional BLAST with S. cerevisiae gene, added by getModelFromHomology

29. IPS phospholipase C (y000612), EC 3.1.4.-
   H2O + inositol phosphomannosylinositol phosphoceramide C (C24) -> ceramide-3 (C24) + mannose-(1D-myo-inositol 1-phosphate)2  (endoplasmic reticulum)
   Genes: YALI0D18458g
   Evidence: PMID 11006294, 18296751
   Note: Reaction included due to orthology and bidirectional BLAST with S. cerevisiae gene, added by getModelFromHomology

30. IPS phospholipase C (y000613), EC 3.1.4.-
   H2O + inositol phosphomannosylinositol phosphoceramide C (C26) -> ceramide-3 (C26) + mannose-(1D-myo-inositol 1-phosphate)2  (endoplasmic reticulum)
   Genes: YALI0D18458g
   Evidence: PMID 11006294, 18296751
   Note: Reaction included due to orthology and bidirectional BLAST with S. cerevisiae gene, added by getModelFromHomology

31. IPS phospholipase C (y000614), EC 3.1.4.-
   H2O + inositol phosphomannosylinositol phosphoceramide D (C24) -> ceramide-4 (C24) + mannose-(1D-myo-inositol 1-phosphate)2  (endoplasmic reticulum)
   Genes: YALI0D18458g
   Evidence: PMID 11006294, 18296751
   Note: Reaction included due to orthology and bidirectional BLAST with S. cerevisiae gene, added by getModelFromHomology

32. IPS phospholipase C (y000615), EC 3.1.4.-
   H2O + inositol phosphomannosylinositol phosphoceramide D (C26) -> ceramide-4 (C26) + mannose-(1D-myo-inositol 1-phosphate)2  (endoplasmic reticulum)
   Genes: YALI0D18458g
   Evidence: PMID 11006294, 18296751
   Note: Reaction included due to orthology and bidirectional BLAST with S. cerevisiae gene, added by getModelFromHomology

33. IPS phospholipase C (y000616), EC 3.1.4.-
   H2O + inositol-P-ceramide A (C24) -> 1D-myo-inositol 3-phosphate + ceramide-1 (C24)  (mitochondrion)
   Genes: YALI0D18458g
   Evidence: PMID 17880915, 18296751
   Note: Reaction included due to orthology and bidirectional BLAST with S. cerevisiae gene, added by getModelFromHomology

34. IPS phospholipase C (y000617), EC 3.1.4.-
   H2O + inositol-P-ceramide A (C26) -> 1D-myo-inositol 3-phosphate + ceramide-1 (C26)  (mitochondrion)
   Genes: YALI0D18458g
   Evidence: PMID 17880915, 18296751
   Note: Reaction included due to orthology and bidirectional BLAST with S. cerevisiae gene, added by getModelFromHomology

35. IPS phospholipase C (y000618), EC 3.1.4.-
   H2O + inositol-P-ceramide B' (C24) -> 1D-myo-inositol 3-phosphate + ceramide-2' (C24)  (mitochondrion)
   Genes: YALI0D18458g
   Evidence: PMID 17880915, 18296751
   Note: Reaction included due to orthology and bidirectional BLAST with S. cerevisiae gene, added by getModelFromHomology

36. IPS phospholipase C (y000619), EC 3.1.4.-
   H2O + inositol-P-ceramide B' (C26) -> 1D-myo-inositol 3-phosphate + ceramide-2' (C26)  (mitochondrion)
   Genes: YALI0D18458g
   Evidence: PMID 17880915, 18296751
   Note: Reaction included due to orthology and bidirectional BLAST with S. cerevisiae gene, added by getModelFromHomology

37. IPS phospholipase C (y000620), EC 3.1.4.-
   H2O + inositol-P-ceramide B (C24) -> 1D-myo-inositol 3-phosphate + ceramide-2 (C24)  (mitochondrion)
   Genes: YALI0D18458g
   Evidence: PMID 17880915, 18296751
   Note: Reaction included due to orthology and bidirectional BLAST with S. cerevisiae gene, added by getModelFromHomology

38. IPS phospholipase C (y000621), EC 3.1.4.-
   H2O + inositol-P-ceramide B (C26) -> 1D-myo-inositol 3-phosphate + ceramide-2 (C26)  (mitochondrion)
   Genes: YALI0D18458g
   Evidence: PMID 17880915, 18296751
   Note: Reaction included due to orthology and bidirectional BLAST with S. cerevisiae gene, added by getModelFromHomology

39. IPS phospholipase C (y000622), EC 3.1.4.-
   H2O + inositol-P-ceramide C (C24) -> 1D-myo-inositol 3-phosphate + ceramide-3 (C24)  (mitochondrion)
   Genes: YALI0D18458g
   Evidence: PMID 17880915, 18296751
   Note: Reaction included due to orthology and bidirectional BLAST with S. cerevisiae gene, added by getModelFromHomology

40. IPS phospholipase C (y000623), EC 3.1.4.-
   H2O + inositol-P-ceramide C (C26) -> 1D-myo-inositol 3-phosphate + ceramide-3 (C26)  (mitochondrion)
   Genes: YALI0D18458g
   Evidence: PMID 17880915, 18296751
   Note: Reaction included due to orthology and bidirectional BLAST with S. cerevisiae gene, added by getModelFromHomology

41. IPS phospholipase C (y000624), EC 3.1.4.-
   H2O + inositol-P-ceramide D (C24) -> 1D-myo-inositol 3-phosphate + ceramide-4 (C24)  (mitochondrion)
   Genes: YALI0D18458g
   Evidence: PMID 17880915, 18296751
   Note: Reaction included due to orthology and bidirectional BLAST with S. cerevisiae gene, added by getModelFromHomology

42. IPS phospholipase C (y000625), EC 3.1.4.-
   H2O + inositol-P-ceramide D (C26) -> 1D-myo-inositol 3-phosphate + ceramide-4 (C26)  (mitochondrion)
   Genes: YALI0D18458g
   Evidence: PMID 17880915, 18296751
   Note: Reaction included due to orthology and bidirectional BLAST with S. cerevisiae gene, added by getModelFromHomology

43. IPS phospholipase C (y000626), EC 3.1.4.-
   H2O + mannosylinositol phosphorylceramide A (C24) -> ceramide-1 (C24) + mannose-1D-myo-inositol 1-phosphate  (mitochondrion)
   Genes: YALI0D18458g
   Evidence: PMID 17880915, 18296751
   Note: Reaction included due to orthology and bidirectional BLAST with S. cerevisiae gene, added by getModelFromHomology

44. IPS phospholipase C (y000627), EC 3.1.4.-
   H2O + mannosylinositol phosphorylceramide A (C26) -> ceramide-1 (C26) + mannose-1D-myo-inositol 1-phosphate  (mitochondrion)
   Genes: YALI0D18458g
   Evidence: PMID 17880915, 18296751
   Note: Reaction included due to orthology and bidirectional BLAST with S. cerevisiae gene, added by getModelFromHomology

45. IPS phospholipase C (y000628), EC 3.1.4.-
   H2O + mannosylinositol phosphorylceramide B' (C24) -> ceramide-2' (C24) + mannose-1D-myo-inositol 1-phosphate  (mitochondrion)
   Genes: YALI0D18458g
   Evidence: PMID 17880915, 18296751
   Note: Reaction included due to orthology and bidirectional BLAST with S. cerevisiae gene, added by getModelFromHomology

46. IPS phospholipase C (y000629), EC 3.1.4.-
   H2O + mannosylinositol phosphorylceramide B' (C26) -> ceramide-2' (C26) + mannose-1D-myo-inositol 1-phosphate  (mitochondrion)
   Genes: YALI0D18458g
   Evidence: PMID 17880915, 18296751
   Note: Reaction included due to orthology and bidirectional BLAST with S. cerevisiae gene, added by getModelFromHomology

47. IPS phospholipase C (y000630), EC 3.1.4.-
   H2O + mannosylinositol phosphorylceramide B (C24) -> ceramide-2 (C24) + mannose-1D-myo-inositol 1-phosphate  (mitochondrion)
   Genes: YALI0D18458g
   Evidence: PMID 17880915, 18296751
   Note: Reaction included due to orthology and bidirectional BLAST with S. cerevisiae gene, added by getModelFromHomology

48. IPS phospholipase C (y000631), EC 3.1.4.-
   H2O + mannosylinositol phosphorylceramide B (C26) -> ceramide-2 (C26) + mannose-1D-myo-inositol 1-phosphate  (mitochondrion)
   Genes: YALI0D18458g
   Evidence: PMID 17880915, 18296751
   Note: Reaction included due to orthology and bidirectional BLAST with S. cerevisiae gene, added by getModelFromHomology

49. IPS phospholipase C (y000632), EC 3.1.4.-
   H2O + mannosylinositol phosphorylceramide C (C24) -> ceramide-3 (C24) + mannose-1D-myo-inositol 1-phosphate  (mitochondrion)
   Genes: YALI0D18458g
   Evidence: PMID 17880915, 18296751
   Note: Reaction included due to orthology and bidirectional BLAST with S. cerevisiae gene, added by getModelFromHomology

50. IPS phospholipase C (y000633), EC 3.1.4.-
   H2O + mannosylinositol phosphorylceramide C (C26) -> ceramide-3 (C26) + mannose-1D-myo-inositol 1-phosphate  (mitochondrion)
   Genes: YALI0D18458g
   Evidence: PMID 17880915, 18296751
   Note: Reaction included due to orthology and bidirectional BLAST with S. cerevisiae gene, added by getModelFromHomology

51. IPS phospholipase C (y000634), EC 3.1.4.-
   H2O + mannosylinositol phosphorylceramide D (C24) -> ceramide-4 (C24) + mannose-1D-myo-inositol 1-phosphate  (mitochondrion)
   Genes: YALI0D18458g
   Evidence: PMID 17880915, 18296751
   Note: Reaction included due to orthology and bidirectional BLAST with S. cerevisiae gene, added by getModelFromHomology

52. IPS phospholipase C (y000635), EC 3.1.4.-
   H2O + mannosylinositol phosphorylceramide D (C26) -> ceramide-4 (C26) + mannose-1D-myo-inositol 1-phosphate  (mitochondrion)
   Genes: YALI0D18458g
   Evidence: PMID 17880915, 18296751
   Note: Reaction included due to orthology and bidirectional BLAST with S. cerevisiae gene, added by getModelFromHomology

53. IPS phospholipase C (y000636), EC 3.1.4.-
   H2O + inositol phosphomannosylinositol phosphoceramide A (C24) -> ceramide-1 (C24) + mannose-(1D-myo-inositol 1-phosphate)2  (mitochondrion)
   Genes: YALI0D18458g
   Evidence: PMID 17880915, 18296751
   Note: Reaction included due to orthology and bidirectional BLAST with S. cerevisiae gene, added by getModelFromHomology

54. IPS phospholipase C (y000637), EC 3.1.4.-
   H2O + inositol phosphomannosylinositol phosphoceramide A (C26) -> ceramide-1 (C26) + mannose-(1D-myo-inositol 1-phosphate)2  (mitochondrion)
   Genes: YALI0D18458g
   Evidence: PMID 17880915, 18296751
   Note: Reaction included due to orthology and bidirectional BLAST with S. cerevisiae gene, added by getModelFromHomology

55. IPS phospholipase C (y000638), EC 3.1.4.-
   H2O + inositol phosphomannosylinositol phosphoceramide B' (C24) -> ceramide-2' (C24) + mannose-(1D-myo-inositol 1-phosphate)2  (mitochondrion)
   Genes: YALI0D18458g
   Evidence: PMID 17880915, 18296751
   Note: Reaction included due to orthology and bidirectional BLAST with S. cerevisiae gene, added by getModelFromHomology

56. IPS phospholipase C (y000639), EC 3.1.4.-
   H2O + inositol phosphomannosylinositol phosphoceramide B' (C26) -> ceramide-2' (C26) + mannose-(1D-myo-inositol 1-phosphate)2  (mitochondrion)
   Genes: YALI0D18458g
   Evidence: PMID 17880915, 18296751
   Note: Reaction included due to orthology and bidirectional BLAST with S. cerevisiae gene, added by getModelFromHomology

57. IPS phospholipase C (y000640), EC 3.1.4.-
   H2O + inositol phosphomannosylinositol phosphoceramide B (C24) -> ceramide-2 (C24) + mannose-(1D-myo-inositol 1-phosphate)2  (mitochondrion)
   Genes: YALI0D18458g
   Evidence: PMID 17880915, 18296751
   Note: Reaction included due to orthology and bidirectional BLAST with S. cerevisiae gene, added by getModelFromHomology

58. IPS phospholipase C (y000641), EC 3.1.4.-
   H2O + inositol phosphomannosylinositol phosphoceramide B (C26) -> ceramide-2 (C26) + mannose-(1D-myo-inositol 1-phosphate)2  (mitochondrion)
   Genes: YALI0D18458g
   Evidence: PMID 17880915, 18296751
   Note: Reaction included due to orthology and bidirectional BLAST with S. cerevisiae gene, added by getModelFromHomology

59. IPS phospholipase C (y000642), EC 3.1.4.-
   H2O + inositol phosphomannosylinositol phosphoceramide C (C24) -> ceramide-3 (C24) + mannose-(1D-myo-inositol 1-phosphate)2  (mitochondrion)
   Genes: YALI0D18458g
   Evidence: PMID 17880915, 18296751
   Note: Reaction included due to orthology and bidirectional BLAST with S. cerevisiae gene, added by getModelFromHomology

60. IPS phospholipase C (y000643), EC 3.1.4.-
   H2O + inositol phosphomannosylinositol phosphoceramide C (C26) -> ceramide-3 (C26) + mannose-(1D-myo-inositol 1-phosphate)2  (mitochondrion)
   Genes: YALI0D18458g
   Evidence: PMID 17880915, 18296751
   Note: Reaction included due to orthology and bidirectional BLAST with S. cerevisiae gene, added by getModelFromHomology

61. IPS phospholipase C (y000644), EC 3.1.4.-
   H2O + inositol phosphomannosylinositol phosphoceramide D (C24) -> ceramide-4 (C24) + mannose-(1D-myo-inositol 1-phosphate)2  (mitochondrion)
   Genes: YALI0D18458g
   Evidence: PMID 17880915, 18296751
   Note: Reaction included due to orthology and bidirectional BLAST with S. cerevisiae gene, added by getModelFromHomology

62. IPS phospholipase C (y000645), EC 3.1.4.-
   H2O + inositol phosphomannosylinositol phosphoceramide D (C26) -> ceramide-4 (C26) + mannose-(1D-myo-inositol 1-phosphate)2  (mitochondrion)
   Genes: YALI0D18458g
   Evidence: PMID 17880915, 18296751
   Note: Reaction included due to orthology and bidirectional BLAST with S. cerevisiae gene, added by getModelFromHomology

63. IPS phospholipase C (y000646), EC 3.1.4.-
   H2O + inositol-P-ceramide A (C24) -> 1D-myo-inositol 1-phosphate + ceramide-1 (C24)  (endoplasmic reticulum)
   Genes: YALI0D18458g
   Evidence: PMID 11006294, 18296751
   Note: Reaction included due to orthology and bidirectional BLAST with S. cerevisiae gene, added by getModelFromHomology

64. IPS phospholipase C (y000647), EC 3.1.4.-
   H2O + inositol-P-ceramide A (C26) -> 1D-myo-inositol 1-phosphate + ceramide-1 (C26)  (endoplasmic reticulum)
   Genes: YALI0D18458g
   Evidence: PMID 11006294, 18296751
   Note: Reaction included due to orthology and bidirectional BLAST with S. cerevisiae gene, added by getModelFromHomology

65. IPS phospholipase C (y000648), EC 3.1.4.-
   H2O + inositol-P-ceramide B' (C24) -> 1D-myo-inositol 1-phosphate + ceramide-2' (C24)  (endoplasmic reticulum)
   Genes: YALI0D18458g
   Evidence: PMID 11006294, 18296751
   Note: Reaction included due to orthology and bidirectional BLAST with S. cerevisiae gene, added by getModelFromHomology

66. IPS phospholipase C (y000649), EC 3.1.4.-
   H2O + inositol-P-ceramide B' (C26) -> 1D-myo-inositol 1-phosphate + ceramide-2' (C26)  (endoplasmic reticulum)
   Genes: YALI0D18458g
   Evidence: PMID 11006294, 18296751
   Note: Reaction included due to orthology and bidirectional BLAST with S. cerevisiae gene, added by getModelFromHomology

67. IPS phospholipase C (y000650), EC 3.1.4.-
   H2O + inositol-P-ceramide B (C24) -> 1D-myo-inositol 1-phosphate + ceramide-2 (C24)  (endoplasmic reticulum)
   Genes: YALI0D18458g
   Evidence: PMID 11006294, 18296751
   Note: Reaction included due to orthology and bidirectional BLAST with S. cerevisiae gene, added by getModelFromHomology

68. IPS phospholipase C (y000651), EC 3.1.4.-
   H2O + inositol-P-ceramide B (C26) -> 1D-myo-inositol 1-phosphate + ceramide-2 (C26)  (endoplasmic reticulum)
   Genes: YALI0D18458g
   Evidence: PMID 11006294, 18296751
   Note: Reaction included due to orthology and bidirectional BLAST with S. cerevisiae gene, added by getModelFromHomology

69. IPS phospholipase C (y000652), EC 3.1.4.-
   H2O + inositol-P-ceramide C (C24) -> 1D-myo-inositol 1-phosphate + ceramide-3 (C24)  (endoplasmic reticulum)
   Genes: YALI0D18458g
   Evidence: PMID 11006294, 18296751
   Note: Reaction included due to orthology and bidirectional BLAST with S. cerevisiae gene, added by getModelFromHomology

70. IPS phospholipase C (y000653), EC 3.1.4.-
   H2O + inositol-P-ceramide C (C26) -> 1D-myo-inositol 1-phosphate + ceramide-3 (C26)  (endoplasmic reticulum)
   Genes: YALI0D18458g
   Evidence: PMID 11006294, 18296751
   Note: Reaction included due to orthology and bidirectional BLAST with S. cerevisiae gene, added by getModelFromHomology

71. IPS phospholipase C (y000654), EC 3.1.4.-
   H2O + inositol-P-ceramide D (C24) -> 1D-myo-inositol 1-phosphate + ceramide-4 (C24)  (endoplasmic reticulum)
   Genes: YALI0D18458g
   Evidence: PMID 11006294, 18296751
   Note: Reaction included due to orthology and bidirectional BLAST with S. cerevisiae gene, added by getModelFromHomology

72. IPS phospholipase C (y000655), EC 3.1.4.-
   H2O + inositol-P-ceramide D (C26) -> 1D-myo-inositol 1-phosphate + ceramide-4 (C26)  (endoplasmic reticulum)
   Genes: YALI0D18458g
   Evidence: PMID 11006294, 18296751
   Note: Reaction included due to orthology and bidirectional BLAST with S. cerevisiae gene, added by getModelFromHomology

73. serine palmitotransferase (y000993), EC 2.3.1.50
   L-serine + palmitoyl-CoA -> 3-ketosphinganine + CO2 + CoA  (endoplasmic reticulum)
   Genes: YALI0F15345g and YALI0C03179g
   Evidence: PMID 10713067, 18296751, 2066332, 8058731
   Note: Reaction included due to orthology and bidirectional BLAST with S. cerevisiae gene, added by getModelFromHomology, manual curated grRules

74. 3-dehydrosphinganine reductase (y000041), EC 1.1.1.102
   3-ketosphinganine + 2 H+ + NADPH -> NADP(+) + sphinganine  (endoplasmic reticulum)
   Genes: YALI0B17688g
   Evidence: PMID 18296751, 9804843
   Note: Reaction curated in iYali4.0

75. ceramide-1 synthase (24C) (y000263), EC 2.3.1.24
   sphinganine + tetracosanoyl-CoA -> ceramide-1 (C24) + CoA + H+  (endoplasmic reticulum)
   Genes: YALI0F06424g
   Evidence: PMID 11387200, 15692566, 18296751
   Note: Reaction included due to orthology and bidirectional BLAST with S. cerevisiae gene, added by getModelFromHomology, manual curated grRules

76. ceramide-1 synthase (26C) (y000264), EC 2.3.1.24
   hexacosanoyl-CoA + sphinganine -> ceramide-1 (C26) + CoA + H+  (endoplasmic reticulum)
   Genes: YALI0F06424g
   Evidence: PMID 11387200, 15692566, 18296751
   Note: Reaction included due to orthology and bidirectional BLAST with S. cerevisiae gene, added by getModelFromHomology, manual curated grRules

77. phytosphingosine synthesis (y000922), EC 1.-.-.-
   H+ + NADPH + oxygen + sphinganine -> H2O + NADP(+) + phytosphingosine  (endoplasmic reticulum)
   Genes: YALI0E17347g
   Evidence: PMID 18296751, 9368039
   Note: Reaction included due to orthology and bidirectional BLAST with S. cerevisiae gene, added by getModelFromHomology

78. sphingolipid long chain base kinase (sphinganine) (y001007), EC 2.7.1.91
   ATP + sphinganine -> ADP + H+ + sphinganine 1-phosphate  (endoplasmic reticulum)
   Genes: YALI0B11154g
   Evidence: PMID 18296751, 9677363
   Note: Reaction included due to orthology with S. cerevisiae gene, added by getModelFromHomology

79. sphinganine phosphate lyase (y001003), EC 4.1.2.27
   sphinganine 1-phosphate -> hexadecanal + O-phosphoethanolamine  (endoplasmic reticulum)
   Genes: YALI0E28237g
   Evidence: PMID 18296751, 9334171
   Note: Reaction included due to orthology and bidirectional BLAST with S. cerevisiae gene, added by getModelFromHomology

80. sphingoid base-phosphate phosphatase (sphinganine 1-phosphatase) (y001005), EC 3.1.3.-
   H2O + sphinganine 1-phosphate -> phosphate + sphinganine  (endoplasmic reticulum)
   Genes: YALI0E21197g
   Evidence: PMID 18296751, 9353337, 9419344
   Note: Reaction included due to orthology with S. cerevisiae gene, added by getModelFromHomology